One subsystem of Path2Models BMID000000140615, a genome-scale metabolic model of Nitrosospira multiformis (strain ATCC 25196 / NCIMB 11849): 11 reactions and 7 genes.
The model assigns no subsystems; reactions are grouped by the KEGG pathway of their KEGG reaction, so a group may be only a fragment of its pathway. Arrows are two-way because the pipeline did not curate directions.

1. D-fructose-1,6-bisphosphate D-glyceraldehyde-3-phosphate-lyase (glycerone-phosphate-forming), EC 4.1.2.13
   D-fructofuranose 1,6-bisphosphate(4-) <=> D-glyceraldehyde 3-phosphate + glycerone phosphate  (intracellular)
   Genes: Nmul_A0384 or Nmul_A1561
   KEGG R01068, R01070

2. D-glyceraldehyde-3-phosphate aldose-ketose-isomerase, EC 5.3.1.1
   glycerone phosphate <=> D-glyceraldehyde 3-phosphate  (intracellular)
   Genes: Nmul_A1089
   KEGG R01015

3. D-Fructose 1-phosphate D-glyceraldehyde-3-phosphate-lyase, EC 4.1.2.13
   D-glyceraldehyde + glycerone phosphate <=> D-fructofuranose 1-phosphate(2-)  (intracellular)
   Genes: Nmul_A0384 or Nmul_A1561
   KEGG R02568

4. ATP:D-fructose-6-phosphate 1-phosphotransferase, EC 2.7.1.11
   H(+) + D-fructofuranose 1,6-bisphosphate(4-) + ADP <=> ATP + beta-D-fructofuranose 6-phosphate(2-)  (intracellular)
   Genes: Nmul_A0740
   KEGG R00756, R04779

5. ATP:D-fructose 6-phosphotransferase, EC 2.7.1.1, 2.7.1.4
   H(+) + ADP + beta-D-fructofuranose 6-phosphate(2-) <=> beta-D-fructofuranose + ATP  (intracellular)
   Genes: Nmul_A2268
   KEGG R00760, R00867

6. D-mannose-6-phosphate aldose-ketose-isomerase, EC 5.3.1.8
   beta-D-fructofuranose 6-phosphate(2-) <=> D-mannopyranose 6-phosphate(2-)  (intracellular)
   Genes: Nmul_A0261
   KEGG R00772, R01819

7. D-mannose 6-phosphate 1,6-phosphomutase, EC 5.4.2.8
   alpha-D-mannose 1-phosphate(2-) <=> D-mannopyranose 6-phosphate(2-)  (intracellular)
   Genes: Nmul_A1062
   KEGG R01818

8. D-Fructose-1,6-bisphosphate 1-phosphohydrolase, EC 3.1.3.11
   H2O + D-fructofuranose 1,6-bisphosphate(4-) <=> beta-D-fructofuranose 6-phosphate(2-) + phosphate  (intracellular)
   Genes: Nmul_A0740
   KEGG R00762, R04780

9. diphosphate:D-fructose-6-phosphate 1-phosphotransferase, EC 2.7.1.90
   H(+) + D-fructofuranose 1,6-bisphosphate(4-) + phosphate <=> diphosphate(3-) + beta-D-fructofuranose 6-phosphate(2-)  (intracellular)
   Genes: Nmul_A0740
   KEGG R00764, R02073

10. GTP:alpha-D-mannose-1-phosphate guanylyltransferase, EC 2.7.7.13
   H(+) + GTP + alpha-D-mannose 1-phosphate(2-) <=> diphosphate(3-) + GDP-alpha-D-mannose  (intracellular)
   Genes: Nmul_A0261
   KEGG R00885

11. GDP:D-mannose-1-phosphate guanylyltransferase, EC 2.7.7.22
   H(+) + GDP-alpha-D-mannose + phosphate <=> H(+) + GDP(2-) + alpha-D-mannose 1-phosphate(2-)  (intracellular)
   Genes: Nmul_A0261
   KEGG R00883

Subsystem: Fructose and mannose metabolism